Cardiolipin Biosynthesis CL(14:0/16:0/20:0/22:0) (SMP0008187, PW009045)

Organism: Saccharomyces cerevisiae
Category: Metabolic

Summary:
The biosynthesis of cardiolipin (CL) begins in the endoplasmic reticulum. Glycerone phosphate interacts with an NADPH resulting in the release of NADP and glycerol 3-phosphate. Glycerol 3-phosphate reacts with glycerol-3-phosphate O-acyltransferase resulting in the release of 1-acyl-sn-glycerol 3-phosphate (lysophosphatidic acid or LysoPA). The resulting compound reacts with an acyl-CoA via lysophosphatidate acyltransferase, resulting in the release of a phosphatidic acid (PA or 1,2-diacyl-sn-glycerol 3-phosphate). Phosphatidic acid is transported to the mitochondrial outer membrane. Once in, it gets transported into the mitochondrial inner membrane. The phosphatidic acid reacts with cytidine triphosphate through a phosphatidate cytidyltransferase resulting in the release of a CDP-diacylglycerol (CDP-DG). The resulting compound reacts with a glycerol 3-phosphate through a CDP-diacylglycerol-glycerol-3-phosphate 3-phosphatidyltransferase resulting in the release of cytidine monophosphate and phosphatidylglycerophosphate (PGP). PGP reacts with phosphatidylglycerophosphatase GEP4 resulting in the release of phosphatidylglycerol (PG). PG reacts with a CDP-DG through a cardiolipin synthase resulting in the release of CL and cytidine monophosphate. Cardiolipin remodelling begins with the removal of an acyl chain to form 1-monolysocardiolipin (1-MLCL) via the lipase Cld1p. This is followed by the enzyme Taz1p transferring an acyl chain from a phospholipid (e.g. phosphatidylcholine) to reform cardiolipin.

Proteins:
Glycerol-3-phosphate O-acyltransferase 2 (GPT2, P36148); Glycerol-3-phosphate O-acyltransferase 1 (SCT1, P32784); acyl-CoA:lyso-phospholipid acyltransferase (ALE1, Q08548); Probable 1-acyl-sn-glycerol-3-phosphate acyltransferase (SLC1, P33333); Lipase 4 (TGL4, P36165); Lysophosphatidic acid:oleoyl-CoA acyltransferase 1 (LOA1, Q06508); Lipase 5 (TGL5, Q12043); CDP-diacylglycerol--glycerol-3-phosphate 3-phosphatidyltransferase (PGS1, P25578); Phosphatidate cytidylyltransferase, mitochondrial (TAM41, P53230); Phosphatidylglycerophosphatase GEP4, mitochondrial (GEP4, P38812); Protein UPS1, mitochondrial (UPS1, Q05776); Mitochondrial distribution and morphology protein 34 (MDM34, P53083); Phosphatidate cytidylyltransferase (CDS1, P38221); Mitochondrial distribution and morphology protein 35 (MDM35, O60200); Maintenance of mitochondrial morphology protein 1 (MMM1, P41800); Mitochondrial distribution and morphology protein 10 (MDM10, P18409); Mitochondrial distribution and morphology protein 12 (MDM12, Q92328); Cardiolipin synthase (CMP-forming) (CRD1, Q07560); lipase Cldp1 (CENPK1137D_3078, N1P9W4); transacylase Taz1p (CENPK1137D_1833, N1NWI7)

Metabolites:
(2E)-Hexadecenoyl-CoA; 1-MLCL(0:0/14:0/16:0/20:0); 1-palmitoylglycerol 3-phosphate; 2-MLCL(14:0/16:0/20:0/0:0); CDP-DG(14:0/16:0); CDP-DG(20:0/22:0); CL(14:0/16:0/20:0/22:0); Coenzyme A; Cytidine monophosphate; Cytidine triphosphate; Glycerol 3-phosphate; Glycerone phosphate; Hydrogen Ion; NADP; NADPH; PA(14:0/16:0); PG(14:0/16:0); PGP(14:0/16:0); Palmityl-CoA; Phosphate; Pyrophosphate; Water

Reactions and transport:
1. Hydrogen Ion + Glycerone phosphate + NADPH => NADP + Glycerol 3-phosphate
2. (2E)-Hexadecenoyl-CoA + Glycerol 3-phosphate => Coenzyme A + 1-palmitoylglycerol 3-phosphate; catalysed by Glycerol-3-phosphate O-acyltransferase (GPT2, SCT1)
3. Palmityl-CoA + 1-palmitoylglycerol 3-phosphate => Coenzyme A + PA(14:0/16:0); catalysed by oleoyl-CoA: lysophosphatidate acyltransferase (LOA1, ALE1, TGL4, SLC1, TGL5)
4. Transport: PA(14:0/16:0) [Mitochondrial Outer Membrane] => PA(14:0/16:0) [Inner Membrane]; transporter: Ups1/Mdm35p heterodimer (UPS1, MDM35)
5. Transport: PA(14:0/16:0) [Endoplasmic Reticulum] => PA(14:0/16:0) [Mitochondrial Outer Membrane]; transporter: ERMES COMPLEX (MMM1, MDM12, MDM10, MDM34)
6. Cytidine triphosphate + Hydrogen Ion + PA(14:0/16:0) => CDP-DG(14:0/16:0) + Pyrophosphate; catalysed by Phosphatidate cytidylyltransferase (CDS1, TAM41); EC 2.7.7.41
7. CDP-DG(14:0/16:0) + Glycerol 3-phosphate => PGP(14:0/16:0) + Cytidine monophosphate + Hydrogen Ion; catalysed by CDP-diacylglycerol--glycerol-3-phosphate 3-phosphatidyltransferase (PGS1); EC 2.7.8.5
8. PGP(14:0/16:0) + Water => PG(14:0/16:0) + Phosphate; catalysed by Phosphatidylglycerophosphatase GEP4, mitochondrial (GEP4); EC 3.1.3.27
9. PG(14:0/16:0) + CDP-DG(20:0/22:0) => Cytidine monophosphate + Hydrogen Ion + CL(14:0/16:0/20:0/22:0); catalysed by Cardiolipin synthase (CMP-forming) (CRD1); EC 2.7.8.41
10. CL(14:0/16:0/20:0/22:0) => CL(14:0/16:0/20:0/22:0) (the change is not specified)
11. CL(14:0/16:0/20:0/22:0) => 1-MLCL(0:0/14:0/16:0/20:0); catalysed by lipase Cldp1 (CENPK1137D_3078)
12. 1-MLCL(0:0/14:0/16:0/20:0) => 2-MLCL(14:0/16:0/20:0/0:0)
13. 2-MLCL(14:0/16:0/20:0/0:0) => 2-MLCL(14:0/16:0/20:0/0:0) (the change is not specified)
14. 2-MLCL(14:0/16:0/20:0/0:0) => CL(14:0/16:0/20:0/22:0); catalysed by transacylase Taz1p (CENPK1137D_1833)